Rectum.out.p_ctg.gfa.seq.fa.len.circular.fa.121 (ParkinsonLab/ChickenGIT_modeling): 4-nitrophenol degradation I
Organism: an organism or community that the file does not name
4 reactions and 1 gene.

1. 4-Hydroxymuconic-semialdehyde:NAD+ oxidoreductase (rxn03551_c0), EC 1.2.1.61
   H2O + NAD + 4-Hydroxymuconic semialdehyde => 2 H+ + NADH + Maleylacetate  (cytosol)
   Genes: Rectum_out_p_ctg_gfa_seq_fa_len_circular_601505_600060
   KEGG R05236; MetaNetX MNXR109412

2. 3-oxoadipate:NAD+ oxidoreductase (rxn02141_c0), EC 1.3.1.32
   H+ + NADH + Maleylacetate => NAD + 3-Oxoadipate  (cytosol)
   Genes: Rectum_out_p_ctg_gfa_seq_fa_len_circular_601505_600060
   KEGG R02988; MetaNetX MNXR107871

3. 3-oxoadipate:NADP+ oxidoreductase (rxn02142_c0), EC 1.3.1.32
   H+ + NADPH + Maleylacetate => NADP + 3-Oxoadipate  (cytosol)
   Genes: Rectum_out_p_ctg_gfa_seq_fa_len_circular_601505_600060
   KEGG R02989; MetaNetX MNXR107872

4. maleylacetate reductase (rxn16086_c0), EC 1.3.1.32
   H+ + NADH + 5-Methylmaleylacetate => NAD + 2-Methyl-3-oxoadipate  (cytosol)
   Genes: Rectum_out_p_ctg_gfa_seq_fa_len_circular_601505_600060